Leukotriene metabolism in an organism that the file does not name (part 9 of 9)
Subsystem of ecMouseGEM_batch (ecModels, model), a genome-scale metabolic model of an organism that the file does not name. It holds 1833 reactions and 190 genes.

reaction | equation | compartment | EC | gene rule | PMID
(reversible) (No4) | 2.9551e-10 prot_Q64429 [cytosol] + pmet_MA-R01155_REV [endoplasmic reticulum] => 6,7-dihydro-5-oxo-LTB4 [endoplasmic reticulum] + H+ [endoplasmic reticulum] + NADPH [endoplasmic reticulum] | several | - | Cyp1b1 | -
(reversible) (No5) | 2.1701e-06 prot_P15392 [cytosol] + pmet_MA-R01155_REV [endoplasmic reticulum] => 6,7-dihydro-5-oxo-LTB4 [endoplasmic reticulum] + H+ [endoplasmic reticulum] + NADPH [endoplasmic reticulum] | several | - | Cyp2a4 | -
(reversible) (No6) | 2.1701e-06 prot_O55071 [cytosol] + pmet_MA-R01155_REV [endoplasmic reticulum] => 6,7-dihydro-5-oxo-LTB4 [endoplasmic reticulum] + H+ [endoplasmic reticulum] + NADPH [endoplasmic reticulum] | several | - | Cyp2b19 | -
(reversible) (No7) | 2.1701e-06 prot_P12790 [cytosol] + pmet_MA-R01155_REV [endoplasmic reticulum] => 6,7-dihydro-5-oxo-LTB4 [endoplasmic reticulum] + H+ [endoplasmic reticulum] + NADPH [endoplasmic reticulum] | several | - | Cyp2b9 | -
(reversible) (No8) | 2.1701e-06 prot_Q64458 [cytosol] + pmet_MA-R01155_REV [endoplasmic reticulum] => 6,7-dihydro-5-oxo-LTB4 [endoplasmic reticulum] + H+ [endoplasmic reticulum] + NADPH [endoplasmic reticulum] | several | - | Cyp2c29 | -
(reversible) (No9) | 2.1701e-06 prot_P56655 [cytosol] + pmet_MA-R01155_REV [endoplasmic reticulum] => 6,7-dihydro-5-oxo-LTB4 [endoplasmic reticulum] + H+ [endoplasmic reticulum] + NADPH [endoplasmic reticulum] | several | - | Cyp2c38 | -
(reversible) (No10) | 2.1701e-06 prot_P56656 [cytosol] + pmet_MA-R01155_REV [endoplasmic reticulum] => 6,7-dihydro-5-oxo-LTB4 [endoplasmic reticulum] + H+ [endoplasmic reticulum] + NADPH [endoplasmic reticulum] | several | - | Cyp2c39 | -
(reversible) (No11) | 2.1701e-06 prot_Q9D816 [cytosol] + pmet_MA-R01155_REV [endoplasmic reticulum] => 6,7-dihydro-5-oxo-LTB4 [endoplasmic reticulum] + H+ [endoplasmic reticulum] + NADPH [endoplasmic reticulum] | several | - | Cyp2c55 | -
(reversible) (No12) | 2.9394e-05 prot_Q05421 [cytosol] + pmet_MA-R01155_REV [endoplasmic reticulum] => 6,7-dihydro-5-oxo-LTB4 [endoplasmic reticulum] + H+ [endoplasmic reticulum] + NADPH [endoplasmic reticulum] | several | - | - | -
(reversible) (No13) | 2.1701e-06 prot_P33267 [cytosol] + pmet_MA-R01155_REV [endoplasmic reticulum] => 6,7-dihydro-5-oxo-LTB4 [endoplasmic reticulum] + H+ [endoplasmic reticulum] + NADPH [endoplasmic reticulum] | several | - | - | -
(reversible) (No14) | 2.1701e-06 prot_O54750 [cytosol] + pmet_MA-R01155_REV [endoplasmic reticulum] => 6,7-dihydro-5-oxo-LTB4 [endoplasmic reticulum] + H+ [endoplasmic reticulum] + NADPH [endoplasmic reticulum] | several | - | - | -
(reversible) (No15) | 2.1701e-06 prot_Q9DBX6 [cytosol] + pmet_MA-R01155_REV [endoplasmic reticulum] => 6,7-dihydro-5-oxo-LTB4 [endoplasmic reticulum] + H+ [endoplasmic reticulum] + NADPH [endoplasmic reticulum] | several | - | Cyp2e1 | -
(reversible) (No16) | 2.1701e-06 prot_Q9CX98 [cytosol] + pmet_MA-R01155_REV [endoplasmic reticulum] => 6,7-dihydro-5-oxo-LTB4 [endoplasmic reticulum] + H+ [endoplasmic reticulum] + NADPH [endoplasmic reticulum] | several | - | Cyp2f2 | -
(reversible) (No17) | 2.1701e-06 prot_Q64464 [cytosol] + pmet_MA-R01155_REV [endoplasmic reticulum] => 6,7-dihydro-5-oxo-LTB4 [endoplasmic reticulum] + H+ [endoplasmic reticulum] + NADPH [endoplasmic reticulum] | several | - | Cyp2j6 | -
(reversible) (No18) | 2.1701e-06 prot_O09158 [cytosol] + pmet_MA-R01155_REV [endoplasmic reticulum] => 6,7-dihydro-5-oxo-LTB4 [endoplasmic reticulum] + H+ [endoplasmic reticulum] + NADPH [endoplasmic reticulum] | several | - | - | -
(reversible) (No19) | 2.1701e-06 prot_Q64462 [cytosol] + pmet_MA-R01155_REV [endoplasmic reticulum] => 6,7-dihydro-5-oxo-LTB4 [endoplasmic reticulum] + H+ [endoplasmic reticulum] + NADPH [endoplasmic reticulum] | several | - | Cyp2s1 | -
(reversible) (No20) | 2.1701e-06 prot_Q9EP75 [cytosol] + pmet_MA-R01155_REV [endoplasmic reticulum] => 6,7-dihydro-5-oxo-LTB4 [endoplasmic reticulum] + H+ [endoplasmic reticulum] + NADPH [endoplasmic reticulum] | several | - | Cyp2u1 | -
(reversible) (No21) | 2.1701e-06 prot_Q6A152 [cytosol] + pmet_MA-R01155_REV [endoplasmic reticulum] => 6,7-dihydro-5-oxo-LTB4 [endoplasmic reticulum] + H+ [endoplasmic reticulum] + NADPH [endoplasmic reticulum] | several | - | Cyp3a13 | -
(No2) | 0.00010808 prot_P00184 [cytosol] + pmet_MA-R01155 [endoplasmic reticulum] => 6,7-dihydro-LTB4 [endoplasmic reticulum] + NADP+ [endoplasmic reticulum] | several | - | Cyp1a1 | -
(No3) | 0.00010808 prot_P00186 [cytosol] + pmet_MA-R01155 [endoplasmic reticulum] => 6,7-dihydro-LTB4 [endoplasmic reticulum] + NADP+ [endoplasmic reticulum] | several | - | Cyp1a2 | -
(No4) | 0.00010808 prot_Q64429 [cytosol] + pmet_MA-R01155 [endoplasmic reticulum] => 6,7-dihydro-LTB4 [endoplasmic reticulum] + NADP+ [endoplasmic reticulum] | several | - | Cyp1b1 | -
(No5) | 0.00010808 prot_P15392 [cytosol] + pmet_MA-R01155 [endoplasmic reticulum] => 6,7-dihydro-LTB4 [endoplasmic reticulum] + NADP+ [endoplasmic reticulum] | several | - | Cyp2a4 | -
(No6) | 0.00010808 prot_O55071 [cytosol] + pmet_MA-R01155 [endoplasmic reticulum] => 6,7-dihydro-LTB4 [endoplasmic reticulum] + NADP+ [endoplasmic reticulum] | several | - | Cyp2b19 | -
(No7) | 0.00010808 prot_P12790 [cytosol] + pmet_MA-R01155 [endoplasmic reticulum] => 6,7-dihydro-LTB4 [endoplasmic reticulum] + NADP+ [endoplasmic reticulum] | several | - | Cyp2b9 | -
(No8) | 0.00010808 prot_Q64458 [cytosol] + pmet_MA-R01155 [endoplasmic reticulum] => 6,7-dihydro-LTB4 [endoplasmic reticulum] + NADP+ [endoplasmic reticulum] | several | - | Cyp2c29 | -
(No9) | 0.00010808 prot_P56655 [cytosol] + pmet_MA-R01155 [endoplasmic reticulum] => 6,7-dihydro-LTB4 [endoplasmic reticulum] + NADP+ [endoplasmic reticulum] | several | - | Cyp2c38 | -
(No10) | 0.00010808 prot_P56656 [cytosol] + pmet_MA-R01155 [endoplasmic reticulum] => 6,7-dihydro-LTB4 [endoplasmic reticulum] + NADP+ [endoplasmic reticulum] | several | - | Cyp2c39 | -
(No11) | 0.00010808 prot_Q9D816 [cytosol] + pmet_MA-R01155 [endoplasmic reticulum] => 6,7-dihydro-LTB4 [endoplasmic reticulum] + NADP+ [endoplasmic reticulum] | several | - | Cyp2c55 | -
(No12) | 1.177e-05 prot_Q05421 [cytosol] + pmet_MA-R01155 [endoplasmic reticulum] => 6,7-dihydro-LTB4 [endoplasmic reticulum] + NADP+ [endoplasmic reticulum] | several | - | - | -
(No13) | 0.00010808 prot_P33267 [cytosol] + pmet_MA-R01155 [endoplasmic reticulum] => 6,7-dihydro-LTB4 [endoplasmic reticulum] + NADP+ [endoplasmic reticulum] | several | - | - | -
(No14) | 0.00010808 prot_O54750 [cytosol] + pmet_MA-R01155 [endoplasmic reticulum] => 6,7-dihydro-LTB4 [endoplasmic reticulum] + NADP+ [endoplasmic reticulum] | several | - | - | -
(No15) | 4.6764e-06 prot_Q9DBX6 [cytosol] + pmet_MA-R01155 [endoplasmic reticulum] => 6,7-dihydro-LTB4 [endoplasmic reticulum] + NADP+ [endoplasmic reticulum] | several | - | Cyp2e1 | -
(No16) | 0.00010808 prot_Q9CX98 [cytosol] + pmet_MA-R01155 [endoplasmic reticulum] => 6,7-dihydro-LTB4 [endoplasmic reticulum] + NADP+ [endoplasmic reticulum] | several | - | Cyp2f2 | -
(No17) | 0.00010808 prot_Q64464 [cytosol] + pmet_MA-R01155 [endoplasmic reticulum] => 6,7-dihydro-LTB4 [endoplasmic reticulum] + NADP+ [endoplasmic reticulum] | several | - | Cyp2j6 | -
(No18) | 0.00010808 prot_O09158 [cytosol] + pmet_MA-R01155 [endoplasmic reticulum] => 6,7-dihydro-LTB4 [endoplasmic reticulum] + NADP+ [endoplasmic reticulum] | several | - | - | -
(No19) | 0.00010808 prot_Q64462 [cytosol] + pmet_MA-R01155 [endoplasmic reticulum] => 6,7-dihydro-LTB4 [endoplasmic reticulum] + NADP+ [endoplasmic reticulum] | several | - | Cyp2s1 | -
(No20) | 0.00010808 prot_Q9EP75 [cytosol] + pmet_MA-R01155 [endoplasmic reticulum] => 6,7-dihydro-LTB4 [endoplasmic reticulum] + NADP+ [endoplasmic reticulum] | several | - | Cyp2u1 | -
(No21) | 0.00010808 prot_Q6A152 [cytosol] + pmet_MA-R01155 [endoplasmic reticulum] => 6,7-dihydro-LTB4 [endoplasmic reticulum] + NADP+ [endoplasmic reticulum] | several | - | Cyp3a13 | -
(No2) | 0.00010808 prot_P00184 [cytosol] + pmet_MA-R01151 [endoplasmic reticulum] => 6,7-dihydro-5-oxo-LTB4 [endoplasmic reticulum] + NADP+ [endoplasmic reticulum] | several | - | Cyp1a1 | -
(No3) | 0.00010808 prot_P00186 [cytosol] + pmet_MA-R01151 [endoplasmic reticulum] => 6,7-dihydro-5-oxo-LTB4 [endoplasmic reticulum] + NADP+ [endoplasmic reticulum] | several | - | Cyp1a2 | -
(No4) | 0.00010808 prot_Q64429 [cytosol] + pmet_MA-R01151 [endoplasmic reticulum] => 6,7-dihydro-5-oxo-LTB4 [endoplasmic reticulum] + NADP+ [endoplasmic reticulum] | several | - | Cyp1b1 | -
(No5) | 0.00010808 prot_P15392 [cytosol] + pmet_MA-R01151 [endoplasmic reticulum] => 6,7-dihydro-5-oxo-LTB4 [endoplasmic reticulum] + NADP+ [endoplasmic reticulum] | several | - | Cyp2a4 | -
(No6) | 0.00010808 prot_O55071 [cytosol] + pmet_MA-R01151 [endoplasmic reticulum] => 6,7-dihydro-5-oxo-LTB4 [endoplasmic reticulum] + NADP+ [endoplasmic reticulum] | several | - | Cyp2b19 | -
(No7) | 0.00010808 prot_P12790 [cytosol] + pmet_MA-R01151 [endoplasmic reticulum] => 6,7-dihydro-5-oxo-LTB4 [endoplasmic reticulum] + NADP+ [endoplasmic reticulum] | several | - | Cyp2b9 | -
(No8) | 0.00010808 prot_Q64458 [cytosol] + pmet_MA-R01151 [endoplasmic reticulum] => 6,7-dihydro-5-oxo-LTB4 [endoplasmic reticulum] + NADP+ [endoplasmic reticulum] | several | - | Cyp2c29 | -
(No9) | 0.00010808 prot_P56655 [cytosol] + pmet_MA-R01151 [endoplasmic reticulum] => 6,7-dihydro-5-oxo-LTB4 [endoplasmic reticulum] + NADP+ [endoplasmic reticulum] | several | - | Cyp2c38 | -
(No10) | 0.00010808 prot_P56656 [cytosol] + pmet_MA-R01151 [endoplasmic reticulum] => 6,7-dihydro-5-oxo-LTB4 [endoplasmic reticulum] + NADP+ [endoplasmic reticulum] | several | - | Cyp2c39 | -
(No11) | 0.00010808 prot_Q9D816 [cytosol] + pmet_MA-R01151 [endoplasmic reticulum] => 6,7-dihydro-5-oxo-LTB4 [endoplasmic reticulum] + NADP+ [endoplasmic reticulum] | several | - | Cyp2c55 | -
(No12) | 1.177e-05 prot_Q05421 [cytosol] + pmet_MA-R01151 [endoplasmic reticulum] => 6,7-dihydro-5-oxo-LTB4 [endoplasmic reticulum] + NADP+ [endoplasmic reticulum] | several | - | - | -
(No13) | 0.00010808 prot_P33267 [cytosol] + pmet_MA-R01151 [endoplasmic reticulum] => 6,7-dihydro-5-oxo-LTB4 [endoplasmic reticulum] + NADP+ [endoplasmic reticulum] | several | - | - | -
(No14) | 0.00010808 prot_O54750 [cytosol] + pmet_MA-R01151 [endoplasmic reticulum] => 6,7-dihydro-5-oxo-LTB4 [endoplasmic reticulum] + NADP+ [endoplasmic reticulum] | several | - | Cyp2e1 | -
(No15) | 4.6764e-06 prot_Q9DBX6 [cytosol] + pmet_MA-R01151 [endoplasmic reticulum] => 6,7-dihydro-5-oxo-LTB4 [endoplasmic reticulum] + NADP+ [endoplasmic reticulum] | several | - | Cyp2f2 | -
(No16) | 0.00010808 prot_Q9CX98 [cytosol] + pmet_MA-R01151 [endoplasmic reticulum] => 6,7-dihydro-5-oxo-LTB4 [endoplasmic reticulum] + NADP+ [endoplasmic reticulum] | several | - | Cyp2j6 | -
(No17) | 0.00010808 prot_Q64464 [cytosol] + pmet_MA-R01151 [endoplasmic reticulum] => 6,7-dihydro-5-oxo-LTB4 [endoplasmic reticulum] + NADP+ [endoplasmic reticulum] | several | - | - | -
(No18) | 0.00010808 prot_O09158 [cytosol] + pmet_MA-R01151 [endoplasmic reticulum] => 6,7-dihydro-5-oxo-LTB4 [endoplasmic reticulum] + NADP+ [endoplasmic reticulum] | several | - | Cyp2s1 | -
(No19) | 0.00010808 prot_Q64462 [cytosol] + pmet_MA-R01151 [endoplasmic reticulum] => 6,7-dihydro-5-oxo-LTB4 [endoplasmic reticulum] + NADP+ [endoplasmic reticulum] | several | - | Cyp2u1 | -
(No20) | 0.00010808 prot_Q9EP75 [cytosol] + pmet_MA-R01151 [endoplasmic reticulum] => 6,7-dihydro-5-oxo-LTB4 [endoplasmic reticulum] + NADP+ [endoplasmic reticulum] | several | - | Cyp3a13 | -
(No21) | 0.00010808 prot_Q6A152 [cytosol] + pmet_MA-R01151 [endoplasmic reticulum] => 6,7-dihydro-5-oxo-LTB4 [endoplasmic reticulum] + NADP+ [endoplasmic reticulum] | several | - | Cyp3a25 | -
(arm) | 5-oxo-(6E)-12-epi-LTB4 + H+ + NADPH => pmet_MA-R01195 | endoplasmic reticulum | - | Cyp19a1 or Cyp1a1 or Cyp1a2 or Cyp1b1 or Cyp2a4 or Cyp2b13 or Cyp2b19 or Cyp2b9 or Cyp2c29 or Cyp2c38 or Cyp2c39 or Cyp2c55 or Cyp2c65 or Cyp2c66 or Cyp2d22 or Cyp2e1 or Cyp2f2 or Cyp2j6 or Cyp2j9 or Cyp2s1 or Cyp2u1 or Cyp3a13 or Cyp3a25 or Cyp3a57 or Cyp3a59 or Cyp4b1 or Cyp4f14 or Cyp4x1 | -
(No1) | 0.00010808 prot_P28649 [cytosol] + pmet_MA-R01195 [endoplasmic reticulum] => 6,7-dihydro-5-oxo-12-epi-LTB4 [endoplasmic reticulum] + NADP+ [endoplasmic reticulum] | several | - | Cyp19a1 | -
(reversible) (arm) | 6,7-dihydro-5-oxo-12-epi-LTB4 + NADP+ => pmet_MA-R01195_REV | endoplasmic reticulum | - | Cyp19a1 or Cyp1a1 or Cyp1a2 or Cyp1b1 or Cyp2a4 or Cyp2b13 or Cyp2b19 or Cyp2b9 or Cyp2c29 or Cyp2c38 or Cyp2c39 or Cyp2c55 or Cyp2c65 or Cyp2c66 or Cyp2d22 or Cyp2e1 or Cyp2f2 or Cyp2j6 or Cyp2j9 or Cyp2s1 or Cyp2u1 or Cyp3a13 or Cyp3a25 or Cyp3a57 or Cyp3a59 or Cyp4b1 or Cyp4f14 or Cyp4x1 | -
(reversible) (No1) | 2.1701e-06 prot_P28649 [cytosol] + pmet_MA-R01195_REV [endoplasmic reticulum] => 5-oxo-(6E)-12-epi-LTB4 [endoplasmic reticulum] + H+ [endoplasmic reticulum] + NADPH [endoplasmic reticulum] | several | - | Cyp19a1 | -
(reversible) (No2) | 2.9551e-10 prot_P00184 [cytosol] + pmet_MA-R01195_REV [endoplasmic reticulum] => 5-oxo-(6E)-12-epi-LTB4 [endoplasmic reticulum] + H+ [endoplasmic reticulum] + NADPH [endoplasmic reticulum] | several | - | Cyp1a1 | -
(reversible) (No3) | 2.9551e-10 prot_P00186 [cytosol] + pmet_MA-R01195_REV [endoplasmic reticulum] => 5-oxo-(6E)-12-epi-LTB4 [endoplasmic reticulum] + H+ [endoplasmic reticulum] + NADPH [endoplasmic reticulum] | several | - | Cyp1a2 | -
(reversible) (No4) | 2.9551e-10 prot_Q64429 [cytosol] + pmet_MA-R01195_REV [endoplasmic reticulum] => 5-oxo-(6E)-12-epi-LTB4 [endoplasmic reticulum] + H+ [endoplasmic reticulum] + NADPH [endoplasmic reticulum] | several | - | Cyp1b1 | -
(reversible) (No5) | 2.1701e-06 prot_P15392 [cytosol] + pmet_MA-R01195_REV [endoplasmic reticulum] => 5-oxo-(6E)-12-epi-LTB4 [endoplasmic reticulum] + H+ [endoplasmic reticulum] + NADPH [endoplasmic reticulum] | several | - | Cyp2a4 | -
(reversible) (No6) | 2.1701e-06 prot_O55071 [cytosol] + pmet_MA-R01195_REV [endoplasmic reticulum] => 5-oxo-(6E)-12-epi-LTB4 [endoplasmic reticulum] + H+ [endoplasmic reticulum] + NADPH [endoplasmic reticulum] | several | - | Cyp2b19 | -
(reversible) (No7) | 2.1701e-06 prot_P12790 [cytosol] + pmet_MA-R01195_REV [endoplasmic reticulum] => 5-oxo-(6E)-12-epi-LTB4 [endoplasmic reticulum] + H+ [endoplasmic reticulum] + NADPH [endoplasmic reticulum] | several | - | Cyp2b9 | -
(reversible) (No8) | 2.1701e-06 prot_Q64458 [cytosol] + pmet_MA-R01195_REV [endoplasmic reticulum] => 5-oxo-(6E)-12-epi-LTB4 [endoplasmic reticulum] + H+ [endoplasmic reticulum] + NADPH [endoplasmic reticulum] | several | - | Cyp2c29 | -
(reversible) (No9) | 2.1701e-06 prot_P56655 [cytosol] + pmet_MA-R01195_REV [endoplasmic reticulum] => 5-oxo-(6E)-12-epi-LTB4 [endoplasmic reticulum] + H+ [endoplasmic reticulum] + NADPH [endoplasmic reticulum] | several | - | Cyp2c38 | -
(reversible) (No10) | 2.1701e-06 prot_P56656 [cytosol] + pmet_MA-R01195_REV [endoplasmic reticulum] => 5-oxo-(6E)-12-epi-LTB4 [endoplasmic reticulum] + H+ [endoplasmic reticulum] + NADPH [endoplasmic reticulum] | several | - | Cyp2c39 | -
(reversible) (No11) | 2.1701e-06 prot_Q9D816 [cytosol] + pmet_MA-R01195_REV [endoplasmic reticulum] => 5-oxo-(6E)-12-epi-LTB4 [endoplasmic reticulum] + H+ [endoplasmic reticulum] + NADPH [endoplasmic reticulum] | several | - | Cyp2c55 | -
(reversible) (No12) | 2.9394e-05 prot_Q05421 [cytosol] + pmet_MA-R01195_REV [endoplasmic reticulum] => 5-oxo-(6E)-12-epi-LTB4 [endoplasmic reticulum] + H+ [endoplasmic reticulum] + NADPH [endoplasmic reticulum] | several | - | - | -
(reversible) (No13) | 2.1701e-06 prot_P33267 [cytosol] + pmet_MA-R01195_REV [endoplasmic reticulum] => 5-oxo-(6E)-12-epi-LTB4 [endoplasmic reticulum] + H+ [endoplasmic reticulum] + NADPH [endoplasmic reticulum] | several | - | - | -
(reversible) (No14) | 2.1701e-06 prot_O54750 [cytosol] + pmet_MA-R01195_REV [endoplasmic reticulum] => 5-oxo-(6E)-12-epi-LTB4 [endoplasmic reticulum] + H+ [endoplasmic reticulum] + NADPH [endoplasmic reticulum] | several | - | - | -
(reversible) (No15) | 2.1701e-06 prot_Q9DBX6 [cytosol] + pmet_MA-R01195_REV [endoplasmic reticulum] => 5-oxo-(6E)-12-epi-LTB4 [endoplasmic reticulum] + H+ [endoplasmic reticulum] + NADPH [endoplasmic reticulum] | several | - | Cyp2e1 | -
(reversible) (No16) | 2.1701e-06 prot_Q9CX98 [cytosol] + pmet_MA-R01195_REV [endoplasmic reticulum] => 5-oxo-(6E)-12-epi-LTB4 [endoplasmic reticulum] + H+ [endoplasmic reticulum] + NADPH [endoplasmic reticulum] | several | - | Cyp2f2 | -
(reversible) (No17) | 2.1701e-06 prot_Q64464 [cytosol] + pmet_MA-R01195_REV [endoplasmic reticulum] => 5-oxo-(6E)-12-epi-LTB4 [endoplasmic reticulum] + H+ [endoplasmic reticulum] + NADPH [endoplasmic reticulum] | several | - | Cyp2j6 | -
(reversible) (No18) | 2.1701e-06 prot_O09158 [cytosol] + pmet_MA-R01195_REV [endoplasmic reticulum] => 5-oxo-(6E)-12-epi-LTB4 [endoplasmic reticulum] + H+ [endoplasmic reticulum] + NADPH [endoplasmic reticulum] | several | - | - | -
(reversible) (No19) | 2.1701e-06 prot_Q64462 [cytosol] + pmet_MA-R01195_REV [endoplasmic reticulum] => 5-oxo-(6E)-12-epi-LTB4 [endoplasmic reticulum] + H+ [endoplasmic reticulum] + NADPH [endoplasmic reticulum] | several | - | Cyp2s1 | -
(reversible) (No20) | 2.1701e-06 prot_Q9EP75 [cytosol] + pmet_MA-R01195_REV [endoplasmic reticulum] => 5-oxo-(6E)-12-epi-LTB4 [endoplasmic reticulum] + H+ [endoplasmic reticulum] + NADPH [endoplasmic reticulum] | several | - | Cyp2u1 | -
(reversible) (No21) | 2.1701e-06 prot_Q6A152 [cytosol] + pmet_MA-R01195_REV [endoplasmic reticulum] => 5-oxo-(6E)-12-epi-LTB4 [endoplasmic reticulum] + H+ [endoplasmic reticulum] + NADPH [endoplasmic reticulum] | several | - | Cyp3a13 | -
(reversible) (arm) | 6,7-dihydro-5-oxo-12-epi-LTB4 + ATP + CoA => pmet_MA-R01202_REV | endoplasmic reticulum | - | Acsbg1 or Acsbg2 or Acsl1 or Acsl3 or Acsl4 or Acsl5 or Acsl6 or Meikin or Slc27a2 | -
(reversible) (No1) | 4.6296e-05 prot_Q99PU5 [cytosol] + pmet_MA-R01202_REV [endoplasmic reticulum] => 5-oxo-12(S)-hydroxy-eicosa-(8E,10E,14Z)-trienoyl-CoA [endoplasmic reticulum] + AMP [endoplasmic reticulum] + PPi [endoplasmic reticulum] | several | - | Acsbg1 | -
(arm) | 5-oxo-12(S)-hydroxy-eicosa-(8E,10E,14Z)-trienoyl-CoA + AMP + PPi => pmet_MA-R01202 | endoplasmic reticulum | - | Acsbg1 or Acsbg2 or Acsl1 or Acsl3 or Acsl4 or Acsl5 or Acsl6 or Meikin or Slc27a2 | -
(No1) | 4.6296e-05 prot_Q99PU5 [cytosol] + pmet_MA-R01202 [endoplasmic reticulum] => 6,7-dihydro-5-oxo-12-epi-LTB4 [endoplasmic reticulum] + ATP [endoplasmic reticulum] + CoA [endoplasmic reticulum] | several | - | Acsbg1 | -
(No2) | 4.6296e-05 prot_Q2XU92 [cytosol] + pmet_MA-R01202 [endoplasmic reticulum] => 6,7-dihydro-5-oxo-12-epi-LTB4 [endoplasmic reticulum] + ATP [endoplasmic reticulum] + CoA [endoplasmic reticulum] | several | - | Acsbg2 | -
(No3) | 4.6296e-05 prot_P41216 [cytosol] + pmet_MA-R01202 [endoplasmic reticulum] => 6,7-dihydro-5-oxo-12-epi-LTB4 [endoplasmic reticulum] + ATP [endoplasmic reticulum] + CoA [endoplasmic reticulum] | several | - | Acsl1 | -
(No4) | 4.6296e-05 prot_Q9CZW4 [cytosol] + pmet_MA-R01202 [endoplasmic reticulum] => 6,7-dihydro-5-oxo-12-epi-LTB4 [endoplasmic reticulum] + ATP [endoplasmic reticulum] + CoA [endoplasmic reticulum] | several | - | Acsl3 | -
(No5) | 4.6296e-05 prot_Q9QUJ7 [cytosol] + pmet_MA-R01202 [endoplasmic reticulum] => 6,7-dihydro-5-oxo-12-epi-LTB4 [endoplasmic reticulum] + ATP [endoplasmic reticulum] + CoA [endoplasmic reticulum] | several | - | Acsl4 | -
(No6) | 4.6296e-05 prot_Q8JZR0 [cytosol] + pmet_MA-R01202 [endoplasmic reticulum] => 6,7-dihydro-5-oxo-12-epi-LTB4 [endoplasmic reticulum] + ATP [endoplasmic reticulum] + CoA [endoplasmic reticulum] | several | - | Acsl5 | -
(No7) | 4.6296e-05 prot_Q91WC3 [cytosol] + pmet_MA-R01202 [endoplasmic reticulum] => 6,7-dihydro-5-oxo-12-epi-LTB4 [endoplasmic reticulum] + ATP [endoplasmic reticulum] + CoA [endoplasmic reticulum] | several | - | Acsl6 | -
(No8) | 4.6296e-05 prot_Q5F2C3 [cytosol] + pmet_MA-R01202 [endoplasmic reticulum] => 6,7-dihydro-5-oxo-12-epi-LTB4 [endoplasmic reticulum] + ATP [endoplasmic reticulum] + CoA [endoplasmic reticulum] | several | - | Meikin | -
(No9) | 4.6296e-05 prot_O35488 [cytosol] + pmet_MA-R01202 [endoplasmic reticulum] => 6,7-dihydro-5-oxo-12-epi-LTB4 [endoplasmic reticulum] + ATP [endoplasmic reticulum] + CoA [endoplasmic reticulum] | several | - | Slc27a2 | -
(reversible) (No2) | 4.6296e-05 prot_Q2XU92 [cytosol] + pmet_MA-R01202_REV [endoplasmic reticulum] => 5-oxo-12(S)-hydroxy-eicosa-(8E,10E,14Z)-trienoyl-CoA [endoplasmic reticulum] + AMP [endoplasmic reticulum] + PPi [endoplasmic reticulum] | several | - | Acsbg2 | -
(reversible) (No3) | 4.6296e-05 prot_P41216 [cytosol] + pmet_MA-R01202_REV [endoplasmic reticulum] => 5-oxo-12(S)-hydroxy-eicosa-(8E,10E,14Z)-trienoyl-CoA [endoplasmic reticulum] + AMP [endoplasmic reticulum] + PPi [endoplasmic reticulum] | several | - | Acsl1 | -
(reversible) (No4) | 4.6296e-05 prot_Q9CZW4 [cytosol] + pmet_MA-R01202_REV [endoplasmic reticulum] => 5-oxo-12(S)-hydroxy-eicosa-(8E,10E,14Z)-trienoyl-CoA [endoplasmic reticulum] + AMP [endoplasmic reticulum] + PPi [endoplasmic reticulum] | several | - | Acsl3 | -
(reversible) (No5) | 4.6296e-05 prot_Q9QUJ7 [cytosol] + pmet_MA-R01202_REV [endoplasmic reticulum] => 5-oxo-12(S)-hydroxy-eicosa-(8E,10E,14Z)-trienoyl-CoA [endoplasmic reticulum] + AMP [endoplasmic reticulum] + PPi [endoplasmic reticulum] | several | - | Acsl4 | -
(reversible) (No6) | 4.6296e-05 prot_Q8JZR0 [cytosol] + pmet_MA-R01202_REV [endoplasmic reticulum] => 5-oxo-12(S)-hydroxy-eicosa-(8E,10E,14Z)-trienoyl-CoA [endoplasmic reticulum] + AMP [endoplasmic reticulum] + PPi [endoplasmic reticulum] | several | - | Acsl5 | -
(reversible) (No7) | 4.6296e-05 prot_Q91WC3 [cytosol] + pmet_MA-R01202_REV [endoplasmic reticulum] => 5-oxo-12(S)-hydroxy-eicosa-(8E,10E,14Z)-trienoyl-CoA [endoplasmic reticulum] + AMP [endoplasmic reticulum] + PPi [endoplasmic reticulum] | several | - | Acsl6 | -
(reversible) (No8) | 4.6296e-05 prot_Q5F2C3 [cytosol] + pmet_MA-R01202_REV [endoplasmic reticulum] => 5-oxo-12(S)-hydroxy-eicosa-(8E,10E,14Z)-trienoyl-CoA [endoplasmic reticulum] + AMP [endoplasmic reticulum] + PPi [endoplasmic reticulum] | several | - | Meikin | -
(reversible) (No9) | 4.6296e-05 prot_O35488 [cytosol] + pmet_MA-R01202_REV [endoplasmic reticulum] => 5-oxo-12(S)-hydroxy-eicosa-(8E,10E,14Z)-trienoyl-CoA [endoplasmic reticulum] + AMP [endoplasmic reticulum] + PPi [endoplasmic reticulum] | several | - | Slc27a2 | -
(No2) | 0.00010808 prot_P00184 [cytosol] + pmet_MA-R01195 [endoplasmic reticulum] => 6,7-dihydro-5-oxo-12-epi-LTB4 [endoplasmic reticulum] + NADP+ [endoplasmic reticulum] | several | - | Cyp1a1 | -
(No3) | 0.00010808 prot_P00186 [cytosol] + pmet_MA-R01195 [endoplasmic reticulum] => 6,7-dihydro-5-oxo-12-epi-LTB4 [endoplasmic reticulum] + NADP+ [endoplasmic reticulum] | several | - | Cyp1a2 | -
(No4) | 0.00010808 prot_Q64429 [cytosol] + pmet_MA-R01195 [endoplasmic reticulum] => 6,7-dihydro-5-oxo-12-epi-LTB4 [endoplasmic reticulum] + NADP+ [endoplasmic reticulum] | several | - | Cyp1b1 | -
(No5) | 0.00010808 prot_P15392 [cytosol] + pmet_MA-R01195 [endoplasmic reticulum] => 6,7-dihydro-5-oxo-12-epi-LTB4 [endoplasmic reticulum] + NADP+ [endoplasmic reticulum] | several | - | Cyp2a4 | -
(No6) | 0.00010808 prot_O55071 [cytosol] + pmet_MA-R01195 [endoplasmic reticulum] => 6,7-dihydro-5-oxo-12-epi-LTB4 [endoplasmic reticulum] + NADP+ [endoplasmic reticulum] | several | - | Cyp2b19 | -
(No7) | 0.00010808 prot_P12790 [cytosol] + pmet_MA-R01195 [endoplasmic reticulum] => 6,7-dihydro-5-oxo-12-epi-LTB4 [endoplasmic reticulum] + NADP+ [endoplasmic reticulum] | several | - | Cyp2b9 | -
(No8) | 0.00010808 prot_Q64458 [cytosol] + pmet_MA-R01195 [endoplasmic reticulum] => 6,7-dihydro-5-oxo-12-epi-LTB4 [endoplasmic reticulum] + NADP+ [endoplasmic reticulum] | several | - | Cyp2c29 | -
(No9) | 0.00010808 prot_P56655 [cytosol] + pmet_MA-R01195 [endoplasmic reticulum] => 6,7-dihydro-5-oxo-12-epi-LTB4 [endoplasmic reticulum] + NADP+ [endoplasmic reticulum] | several | - | Cyp2c38 | -
(No10) | 0.00010808 prot_P56656 [cytosol] + pmet_MA-R01195 [endoplasmic reticulum] => 6,7-dihydro-5-oxo-12-epi-LTB4 [endoplasmic reticulum] + NADP+ [endoplasmic reticulum] | several | - | Cyp2c39 | -
(No11) | 0.00010808 prot_Q9D816 [cytosol] + pmet_MA-R01195 [endoplasmic reticulum] => 6,7-dihydro-5-oxo-12-epi-LTB4 [endoplasmic reticulum] + NADP+ [endoplasmic reticulum] | several | - | Cyp2c55 | -
(No12) | 1.177e-05 prot_Q05421 [cytosol] + pmet_MA-R01195 [endoplasmic reticulum] => 6,7-dihydro-5-oxo-12-epi-LTB4 [endoplasmic reticulum] + NADP+ [endoplasmic reticulum] | several | - | - | -
(No13) | 0.00010808 prot_P33267 [cytosol] + pmet_MA-R01195 [endoplasmic reticulum] => 6,7-dihydro-5-oxo-12-epi-LTB4 [endoplasmic reticulum] + NADP+ [endoplasmic reticulum] | several | - | - | -
(No14) | 0.00010808 prot_O54750 [cytosol] + pmet_MA-R01195 [endoplasmic reticulum] => 6,7-dihydro-5-oxo-12-epi-LTB4 [endoplasmic reticulum] + NADP+ [endoplasmic reticulum] | several | - | - | -
(No15) | 4.6764e-06 prot_Q9DBX6 [cytosol] + pmet_MA-R01195 [endoplasmic reticulum] => 6,7-dihydro-5-oxo-12-epi-LTB4 [endoplasmic reticulum] + NADP+ [endoplasmic reticulum] | several | - | Cyp2e1 | -
(No16) | 0.00010808 prot_Q9CX98 [cytosol] + pmet_MA-R01195 [endoplasmic reticulum] => 6,7-dihydro-5-oxo-12-epi-LTB4 [endoplasmic reticulum] + NADP+ [endoplasmic reticulum] | several | - | Cyp2f2 | -
(No17) | 0.00010808 prot_Q64464 [cytosol] + pmet_MA-R01195 [endoplasmic reticulum] => 6,7-dihydro-5-oxo-12-epi-LTB4 [endoplasmic reticulum] + NADP+ [endoplasmic reticulum] | several | - | Cyp2j6 | -
(No18) | 0.00010808 prot_O09158 [cytosol] + pmet_MA-R01195 [endoplasmic reticulum] => 6,7-dihydro-5-oxo-12-epi-LTB4 [endoplasmic reticulum] + NADP+ [endoplasmic reticulum] | several | - | - | -
(No19) | 0.00010808 prot_Q64462 [cytosol] + pmet_MA-R01195 [endoplasmic reticulum] => 6,7-dihydro-5-oxo-12-epi-LTB4 [endoplasmic reticulum] + NADP+ [endoplasmic reticulum] | several | - | Cyp2s1 | -
(No20) | 0.00010808 prot_Q9EP75 [cytosol] + pmet_MA-R01195 [endoplasmic reticulum] => 6,7-dihydro-5-oxo-12-epi-LTB4 [endoplasmic reticulum] + NADP+ [endoplasmic reticulum] | several | - | Cyp2u1 | -
(No21) | 0.00010808 prot_Q6A152 [cytosol] + pmet_MA-R01195 [endoplasmic reticulum] => 6,7-dihydro-5-oxo-12-epi-LTB4 [endoplasmic reticulum] + NADP+ [endoplasmic reticulum] | several | - | Cyp3a13 | -
(arm) | 10,11-dihydro-LTB4 + H+ + NADPH + O2 => pmet_MA-R01235 | endoplasmic reticulum | - | Cyp4f14 or Cyp4f18 or Cyp4f39 | -
(No1) | 0.00010808 prot_Q9EP75 [cytosol] + pmet_MA-R01235 [endoplasmic reticulum] => 20-OH-10,11-dihydro-LTB4 [endoplasmic reticulum] + H2O [endoplasmic reticulum] + NADP+ [endoplasmic reticulum] | several | - | Cyp4f14 | -
(arm) | 20-OH-10,11-dihydro-LTB4 + H+ + NADPH + O2 => pmet_MA-R01237 | endoplasmic reticulum | - | Cyp4f14 or Cyp4f18 or Cyp4f39 | -
(No1) | 0.00010808 prot_Q9EP75 [cytosol] + pmet_MA-R01237 [endoplasmic reticulum] => 10,11-dihydro-20-dihydroxy-LTB4 [endoplasmic reticulum] + H2O [endoplasmic reticulum] + NADP+ [endoplasmic reticulum] | several | - | Cyp4f14 | -
(arm) | 10,11-dihydro-20-dihydroxy-LTB4 + H+ + NADPH + O2 => pmet_MA-R01239 | endoplasmic reticulum | - | Cyp4f14 or Cyp4f18 or Cyp4f39 | -
(No1) | 0.00010808 prot_Q9EP75 [cytosol] + pmet_MA-R01239 [endoplasmic reticulum] => 10,11-dihydro-20-trihydroxy-LTB4 [endoplasmic reticulum] + H2O [endoplasmic reticulum] + NADP+ [endoplasmic reticulum] | several | - | Cyp4f14 | -
(No2) | 0.00010808 prot_Q99N16 [cytosol] + pmet_MA-R01239 [endoplasmic reticulum] => 10,11-dihydro-20-trihydroxy-LTB4 [endoplasmic reticulum] + H2O [endoplasmic reticulum] + NADP+ [endoplasmic reticulum] | several | - | Cyp4f18 | -
(No2) | 0.00010808 prot_Q99N16 [cytosol] + pmet_MA-R01237 [endoplasmic reticulum] => 10,11-dihydro-20-dihydroxy-LTB4 [endoplasmic reticulum] + H2O [endoplasmic reticulum] + NADP+ [endoplasmic reticulum] | several | - | Cyp4f18 | -
(No2) | 0.00010808 prot_Q99N16 [cytosol] + pmet_MA-R01235 [endoplasmic reticulum] => 20-OH-10,11-dihydro-LTB4 [endoplasmic reticulum] + H2O [endoplasmic reticulum] + NADP+ [endoplasmic reticulum] | several | - | Cyp4f18 | -
(arm) | 10,11-dihydro-LTB4-CoA + AMP + PPi => pmet_MA-R01265 | endoplasmic reticulum | - | Acsbg1 or Acsbg2 or Acsl1 or Acsl3 or Acsl4 or Acsl5 or Acsl6 or Meikin or Slc27a2 | -
(No1) | 4.6296e-05 prot_Q99PU5 [cytosol] + pmet_MA-R01265 [endoplasmic reticulum] => 10,11-dihydro-LTB4 [endoplasmic reticulum] + ATP [endoplasmic reticulum] + CoA [endoplasmic reticulum] | several | - | Acsbg1 | -
(reversible) (arm) | 10,11-dihydro-LTB4 + ATP + CoA => pmet_MA-R01265_REV | endoplasmic reticulum | - | Acsbg1 or Acsbg2 or Acsl1 or Acsl3 or Acsl4 or Acsl5 or Acsl6 or Meikin or Slc27a2 | -
(reversible) (No1) | 4.6296e-05 prot_Q99PU5 [cytosol] + pmet_MA-R01265_REV [endoplasmic reticulum] => 10,11-dihydro-LTB4-CoA [endoplasmic reticulum] + AMP [endoplasmic reticulum] + PPi [endoplasmic reticulum] | several | - | Acsbg1 | -
(reversible) (No2) | 4.6296e-05 prot_Q2XU92 [cytosol] + pmet_MA-R01265_REV [endoplasmic reticulum] => 10,11-dihydro-LTB4-CoA [endoplasmic reticulum] + AMP [endoplasmic reticulum] + PPi [endoplasmic reticulum] | several | - | Acsbg2 | -
(reversible) (No3) | 4.6296e-05 prot_P41216 [cytosol] + pmet_MA-R01265_REV [endoplasmic reticulum] => 10,11-dihydro-LTB4-CoA [endoplasmic reticulum] + AMP [endoplasmic reticulum] + PPi [endoplasmic reticulum] | several | - | Acsl1 | -
(reversible) (No4) | 4.6296e-05 prot_Q9CZW4 [cytosol] + pmet_MA-R01265_REV [endoplasmic reticulum] => 10,11-dihydro-LTB4-CoA [endoplasmic reticulum] + AMP [endoplasmic reticulum] + PPi [endoplasmic reticulum] | several | - | Acsl3 | -
(reversible) (No5) | 4.6296e-05 prot_Q9QUJ7 [cytosol] + pmet_MA-R01265_REV [endoplasmic reticulum] => 10,11-dihydro-LTB4-CoA [endoplasmic reticulum] + AMP [endoplasmic reticulum] + PPi [endoplasmic reticulum] | several | - | Acsl4 | -
(reversible) (No6) | 4.6296e-05 prot_Q8JZR0 [cytosol] + pmet_MA-R01265_REV [endoplasmic reticulum] => 10,11-dihydro-LTB4-CoA [endoplasmic reticulum] + AMP [endoplasmic reticulum] + PPi [endoplasmic reticulum] | several | - | Acsl5 | -
(reversible) (No7) | 4.6296e-05 prot_Q91WC3 [cytosol] + pmet_MA-R01265_REV [endoplasmic reticulum] => 10,11-dihydro-LTB4-CoA [endoplasmic reticulum] + AMP [endoplasmic reticulum] + PPi [endoplasmic reticulum] | several | - | Acsl6 | -
(reversible) (No8) | 4.6296e-05 prot_Q5F2C3 [cytosol] + pmet_MA-R01265_REV [endoplasmic reticulum] => 10,11-dihydro-LTB4-CoA [endoplasmic reticulum] + AMP [endoplasmic reticulum] + PPi [endoplasmic reticulum] | several | - | Meikin | -
(reversible) (No9) | 4.6296e-05 prot_O35488 [cytosol] + pmet_MA-R01265_REV [endoplasmic reticulum] => 10,11-dihydro-LTB4-CoA [endoplasmic reticulum] + AMP [endoplasmic reticulum] + PPi [endoplasmic reticulum] | several | - | Slc27a2 | -
(No2) | 4.6296e-05 prot_Q2XU92 [cytosol] + pmet_MA-R01265 [endoplasmic reticulum] => 10,11-dihydro-LTB4 [endoplasmic reticulum] + ATP [endoplasmic reticulum] + CoA [endoplasmic reticulum] | several | - | Acsbg2 | -
(No3) | 4.6296e-05 prot_P41216 [cytosol] + pmet_MA-R01265 [endoplasmic reticulum] => 10,11-dihydro-LTB4 [endoplasmic reticulum] + ATP [endoplasmic reticulum] + CoA [endoplasmic reticulum] | several | - | Acsl1 | -
(No4) | 4.6296e-05 prot_Q9CZW4 [cytosol] + pmet_MA-R01265 [endoplasmic reticulum] => 10,11-dihydro-LTB4 [endoplasmic reticulum] + ATP [endoplasmic reticulum] + CoA [endoplasmic reticulum] | several | - | Acsl3 | -
(No5) | 4.6296e-05 prot_Q9QUJ7 [cytosol] + pmet_MA-R01265 [endoplasmic reticulum] => 10,11-dihydro-LTB4 [endoplasmic reticulum] + ATP [endoplasmic reticulum] + CoA [endoplasmic reticulum] | several | - | Acsl4 | -
(No6) | 4.6296e-05 prot_Q8JZR0 [cytosol] + pmet_MA-R01265 [endoplasmic reticulum] => 10,11-dihydro-LTB4 [endoplasmic reticulum] + ATP [endoplasmic reticulum] + CoA [endoplasmic reticulum] | several | - | Acsl5 | -
(No7) | 4.6296e-05 prot_Q91WC3 [cytosol] + pmet_MA-R01265 [endoplasmic reticulum] => 10,11-dihydro-LTB4 [endoplasmic reticulum] + ATP [endoplasmic reticulum] + CoA [endoplasmic reticulum] | several | - | Acsl6 | -
(No8) | 4.6296e-05 prot_Q5F2C3 [cytosol] + pmet_MA-R01265 [endoplasmic reticulum] => 10,11-dihydro-LTB4 [endoplasmic reticulum] + ATP [endoplasmic reticulum] + CoA [endoplasmic reticulum] | several | - | Meikin | -
(No9) | 4.6296e-05 prot_O35488 [cytosol] + pmet_MA-R01265 [endoplasmic reticulum] => 10,11-dihydro-LTB4 [endoplasmic reticulum] + ATP [endoplasmic reticulum] + CoA [endoplasmic reticulum] | several | - | Slc27a2 | -
(reversible) (No51) | 2.8461e-06 prot_Q9CPV7 + pmet_MA-R01088_REV => CoA + H+ + N-acetyl-LTE4 | cytosol | - | Zdhhc5 | -
(reversible) (No52) | 2.8461e-06 prot_Q91WU6 + pmet_MA-R01088_REV => CoA + H+ + N-acetyl-LTE4 | cytosol | - | Zdhhc6 | -
(reversible) (No53) | 2.8461e-06 prot_Q5Y5T5 + pmet_MA-R01088_REV => CoA + H+ + N-acetyl-LTE4 | cytosol | - | Zdhhc7 | -
(reversible) (No54) | 2.8461e-06 prot_P59268 + pmet_MA-R01088_REV => CoA + H+ + N-acetyl-LTE4 | cytosol | - | Zdhhc8 | -
(reversible) (No51) | 2.8461e-06 prot_Q9CPV7 [cytosol] + pmet_MA-R01091_REV [nucleus] => CoA [nucleus] + H+ [nucleus] + N-acetyl-LTE4 [nucleus] | several | - | Zdhhc5 | -
(reversible) (No52) | 2.8461e-06 prot_Q91WU6 [cytosol] + pmet_MA-R01091_REV [nucleus] => CoA [nucleus] + H+ [nucleus] + N-acetyl-LTE4 [nucleus] | several | - | Zdhhc6 | -
(reversible) (No53) | 2.8461e-06 prot_Q5Y5T5 [cytosol] + pmet_MA-R01091_REV [nucleus] => CoA [nucleus] + H+ [nucleus] + N-acetyl-LTE4 [nucleus] | several | - | Zdhhc7 | -
(reversible) (No54) | 2.8461e-06 prot_P59268 [cytosol] + pmet_MA-R01091_REV [nucleus] => CoA [nucleus] + H+ [nucleus] + N-acetyl-LTE4 [nucleus] | several | - | Zdhhc8 | -